De Novo Triacylglycerol Biosynthesis TG(22:0/8:0/i-20:0) (SMP0106202, PW107243)

Organism: Rattus norvegicus
Category: Metabolic

Summary:
A triglyceride (TG, triacylglycerol, TAG, or triacylglyceride) is an ester derived from glycerol and three fatty acids. Triglycerides are the main constituents of body fat in humans and other animals, as well as vegetable fat. They are also present in the blood to enable the bidirectional transference of adipose fat and blood glucose from the liver, and are a major component of human skin oils (Wikipedia). De novo biosynthesis of triglycerides is also known as the phosphatidic acid pathway, and it is mainly associated with the liver and adipose tissue. All membrane-localized enzymes are coloured dark green in the image. First, dihydroxyacetone phosphate (or glycerone phosphate) from glycolysis is used by the cytosolic enzyme glycerol-3-phosphate dehydrogenase [NAD(+)] to synthesize sn-glycerol 3-phosphate. Second, the mitochondrial outer membrane enzyme glycerol-3-phosphate acyltransferase esterifies an acyl-group to the sn-1 position of sn-glycerol 3-phosphate to form 1-acyl-sn-glycerol 3-phosphate (lysophosphatidic acid or LPA). The next three steps are localized to the endoplasmic reticulum membrane. The enzyme 1-acyl-sn-glycerol-3-phosphate acyltransferase converts LPA into phosphatidic acid (1,2-diacyl-sn-glycerol 3-phosphate) by esterifying an acyl-group to the sn-2 position of the glycerol backbone. Next, magnesium-dependent phosphatidate phosphatase catalyzes the conversion of phosphatidic acid into diacylglycerol. Last, the enzyme diacylglycerol O-acyltransferase synthesizes triacylglycerol from diacylglycerol and a fatty acyl-CoA.

Proteins:
Glycerol-3-phosphate dehydrogenase [NAD(+)] (Gpd1l, D3ZAP9); Glycerol-3-phosphate acyltransferase 2, mitochondrial (Gpat2, D3ZI76); 1-acylglycerol-3-phosphate O-acyltransferase 1; Lipin 2; Diacylglycerol O-acyltransferase 1 (Dgat1, Q9ERM3)

Metabolites:
Coenzyme A; DG(22:0/8:0/0:0); Dihydroxyacetone phosphate; Docosanoyl-CoA; Glycerol 3-phosphate; Hydrogen Ion; Isoeicosanoyl-CoA; LPA(22:0/0:0); NAD; NADH; Octanoyl-CoA; PA(22:0/8:0); Phosphate; TG(22:0/8:0/i-20:0); Water

Reactions:
1. NADH + Dihydroxyacetone phosphate + Hydrogen Ion => NAD + Glycerol 3-phosphate; catalysed by Glycerol-3-phosphate dehydrogenase [NAD(+)], cytoplasmic (Gpd1l)
2. Docosanoyl-CoA + Glycerol 3-phosphate => Coenzyme A + LPA(22:0/0:0); catalysed by Glycerol-3-phosphate acyltransferase 2, mitochondrial (Gpat2)
3. Transport: LPA(22:0/0:0) [Mitochondrial Outer Membrane] => LPA(22:0/0:0) [Endoplasmic Reticulum Membrane]
4. Octanoyl-CoA + LPA(22:0/0:0) => Coenzyme A + PA(22:0/8:0); catalysed by 1-acylglycerol-3-phosphate O-acyltransferase 1
5. Water + PA(22:0/8:0) => DG(22:0/8:0/0:0) + Phosphate; catalysed by Lipin 2
6. DG(22:0/8:0/0:0) + Isoeicosanoyl-CoA => Coenzyme A + TG(22:0/8:0/i-20:0); catalysed by Diacylglycerol O-acyltransferase (Dgat1)

Linked pathways:
Glycolysis via Dihydroxyacetone phosphate